AGORA2 Pediococcus acidilactici MA18 5M: Valine, leucine, and isoleucine metabolism
Organism: Pediococcus acidilactici MA18 5M
7 reactions and 3 genes.
Reactions are grouped by the subsystem they have in other AGORA2 strains.

1. acetolactate synthase, EC 2.2.1.6
   H+ + 2 Pyruvate → (S)-2-Acetolactate + CO2  (cytoplasm)
   Genes: WP_002829993.1

2. pyruvatethiamin diphosphate acetaldehydetransferase, EC 2.2.1.6
   H+ + Pyruvate + Thiamine diphosphate → CO2 + Hydroxy ethyl Thiamin diphosphate  (cytoplasm)
   Genes: KIW_RS01915 or WP_002829993.1

3. Isoleucine Transaminase, EC 2.6.1.42
   2-Oxoglutarate + L-isoleucine ⇌ 3-methyl-2-oxopentanoate + L-glutamate  (cytoplasm)

4. 2-oxoisovalerate dehydrogenase (acylating; 3-methyl-2-oxopentanoate), EC 1.2.1.25
   3-methyl-2-oxopentanoate + CoA + NAD+ → 2-methylbutanoyl-CoA(4-) + CO2 + NADH  (cytoplasm)

5. Leucine Transaminase, EC 2.6.1.42, 2.6.1.6, 2.6.1.67
   2-Oxoglutarate + L-leucine ⇌ 4-methyl-2-oxopentanoate + L-glutamate  (cytoplasm)

6. 2-oxoisovalerate dehydrogenase (acylating; 4-methyl-2-oxopentaoate), EC 1.2.1.25
   4-methyl-2-oxopentanoate + CoA + NAD+ ⇌ CO2 + Isovaleryl-CoA + NADH  (cytoplasm)

7. 2-Methylacetyl-CoA thiolase, EC 2.3.1.16
   2-methylacetoacetyl-CoA(4-) + CoA → Acetyl-CoA + Propanoyl-CoA  (cytoplasm)
   Genes: KIW_RS04830